Nicotinate and nicotinamide metabolism - Palleronia sp. THAF1
KEGG pathway maru00760
Organism: Palleronia sp. THAF1 (Prokaryotes > Bacteria > Alphaproteobacteria > Palleronia)
The steps and any description are KEGG's general ones. This genome's genes are matched to them by orthology.
Class: Metabolism > Metabolism of cofactors and vitamins

Reactions
* Nicotinate D-ribonucleotide <=> Deamino-NAD+. ATP + Nicotinate D-ribonucleotide <=> Diphosphate + Deamino-NAD+ (R03005, EC 2.7.7.18). Catalysed by nicotinate-nucleotide adenylyltransferase: nadD (FIU81_02450).
* Deamino-NAD+ => NAD+. ATP + Deamino-NAD+ + Ammonia <=> AMP + Diphosphate + NAD+ (R00189, EC 6.3.1.5). Catalysed by NAD+ synthase: nadE (FIU81_04660).
* Succinate semialdehyde => Succinate. Succinate semialdehyde + NAD+ + H2O <=> Succinate + NADH + H+ (R00713, EC 1.2.1.16). Catalysed by succinate-semialdehyde dehydrogenase / glutarate-semialdehyde dehydrogenase: gabD (FIU81_02330).
* Succinate semialdehyde => Succinate. Succinate semialdehyde + NADP+ + H2O <=> Succinate + NADPH + H+ (R00714, EC 1.2.1.16, 1.2.1.79). Catalysed by succinate-semialdehyde dehydrogenase / glutarate-semialdehyde dehydrogenase: gabD.
* Nicotinate D-ribonucleotide <=> Nicotinate. Nicotinate D-ribonucleotide + Diphosphate + ADP + Orthophosphate <=> Nicotinate + 5-Phospho-alpha-D-ribose 1-diphosphate + ATP + H2O + H+ (R01724, EC 6.3.4.21). Catalysed by nicotinate phosphoribosyltransferase: pncB (FIU81_15580).
* Nicotinate D-ribonucleotide => Nicotinate D-ribonucleoside. Nicotinate D-ribonucleotide + H2O <=> Nicotinate D-ribonucleoside + Orthophosphate (R03346, EC 3.1.3.5). Catalysed by 5'/3'-nucleotidase: surE (FIU81_11855); 5'-nucleotidase / UDP-sugar diphosphatase: yfkN1 (FIU81_01455).
* Nicotinate D-ribonucleoside <=> Nicotinate. Nicotinate D-ribonucleoside + Orthophosphate <=> Nicotinate + alpha-D-Ribose 1-phosphate + H+ (R02295, EC 2.4.2.1). Catalysed by purine-nucleoside phosphorylase: punA (FIU81_04220).
* Deamino-NAD+ => Nicotinate D-ribonucleotide. Deamino-NAD+ + H2O <=> AMP + Nicotinate D-ribonucleotide (R03004, EC 3.6.1.22, 3.6.1.9). Catalysed by NAD+ diphosphatase: nudC (FIU81_13635); nucleoside triphosphate diphosphatase: mazG (FIU81_10705).
* Nicotinamide => Nicotinate. Nicotinamide + H2O <=> Nicotinate + Ammonia (R01268, EC 3.5.1.19). Catalysed by nicotinamidase/pyrazinamidase: FIU81_01120.
* NAD+ => Nicotinamide D-ribonucleotide. NAD+ + H2O <=> AMP + Nicotinamide D-ribonucleotide (R00103, EC 3.6.1.22, 3.6.1.9). Catalysed by NAD+ diphosphatase: nudC; nucleoside triphosphate diphosphatase: mazG.
* Nicotinamide D-ribonucleotide <=> NAD+. ATP + Nicotinamide D-ribonucleotide <=> Diphosphate + NAD+ (R00137, EC 2.7.7.18). Catalysed by nicotinate-nucleotide adenylyltransferase: nadD.
* NAD+ => NADP+. ATP + NAD+ <=> ADP + NADP+ (R00104, EC 2.7.1.23). Catalysed by NAD+ kinase: ppnK (FIU81_03770).
* NAD+ => Nicotinamide. NAD+ + Histone N6-acetyl-L-lysine + H2O <=> Nicotinamide + Histone-L-lysine + O-Acetyl-ADP-ribose + H+ (R10633, EC 2.3.1.286). Catalysed by NAD-dependent protein deacetylase/lipoamidase: cobB1 (FIU81_12155).
* NAD+ => Nicotinamide. NAD+ + Protein N6-acetyl-L-lysine + H2O <=> Nicotinamide + Protein lysine + O-Acetyl-ADP-ribose + H+ (R10634, EC 2.3.1.286). Catalysed by NAD-dependent protein deacetylase/lipoamidase: cobB1.
* NAD+ <=> NADP+. NADPH + NAD+ + H+ <=> NADP+ + NADH + H+ (R13176, EC 7.1.1.1). Catalysed by proton-translocating NAD(P)+ transhydrogenase subunit alpha: pntA (FIU81_11180); proton-translocating NAD(P)+ transhydrogenase subunit beta: pntB (FIU81_11175).
* Nicotinamide D-ribonucleotide => Nicotinate D-ribonucleotide. Nicotinamide D-ribonucleotide + H2O <=> Nicotinate D-ribonucleotide + Ammonia (R02322, EC 3.5.1.42). Catalysed by nicotinamide-nucleotide amidase: pncC (FIU81_07830).
* Nicotinamide D-ribonucleotide => Nicotinamide-beta-riboside. Nicotinamide D-ribonucleotide + H2O <=> Nicotinamide-beta-riboside + Orthophosphate (R02323, EC 3.1.3.5). Catalysed by 5'/3'-nucleotidase: surE; 5'-nucleotidase / UDP-sugar diphosphatase: yfkN1.
* Nicotinamide-beta-riboside <=> Nicotinamide. Nicotinamide-beta-riboside + Orthophosphate <=> Nicotinamide + alpha-D-Ribose 1-phosphate (R02294, EC 2.4.2.1). Catalysed by purine-nucleoside phosphorylase: punA.
